AGORA2 Erysipelotrichaceae nov ERR2230108: Ubiquinone and other terpenoid-quinone biosynthesis
Organism: Erysipelotrichaceae nov ERR2230108
13 reactions.

1. Chorismate pyruvate lyase, EC 4.1.3.40
   chorismate -> 4-hydroxybenzoate + Pyruvate  (cytosol)

2. Hydroxybenzoate octaprenyltransferase, EC 2.5.1.39
   4-hydroxybenzoate + all-trans-Octaprenyl diphosphate -> 3-Octaprenyl-4-hydroxybenzoate + Diphosphate  (cytosol)

3. Octaprenyl-hydroxybenzoate decarboxylase, EC 4.1.1.-
   3-Octaprenyl-4-hydroxybenzoate + H+ -> 2-Octaprenylphenol + CO2  (cytosol)

4. 2-Octaprenylphenol hydroxylase (anaerobic)
   2-Octaprenylphenol + 2 ATP + 3 H2O + NAD+ -> 2-Octaprenyl-6-hydroxyphenol + 2 ADP + 3 H+ + NADH + 2 phosphate  (cytosol)

5. 2-octaprenyl-6-hydroxyphenol methylase, EC 2.1.1.222, 2.1.1.64
   2-Octaprenyl-6-hydroxyphenol + S-Adenosyl-L-methionine -> 2-Octaprenyl-6-methoxyphenol + S-Adenosyl-L-homocysteine + H+  (cytosol)

6. 2-octaprenyl-6-methoxyphenol hydroxylase (anaerobic), EC 1.14.13.-
   2-Octaprenyl-6-methoxyphenol + 2 ATP + 3 H2O + NAD+ -> 2-Octaprenyl-6-methoxy-1,4-benzoquinol + 2 ADP + 3 H+ + NADH + 2 phosphate  (cytosol)

7. 2-Octaprenyl-6-methoxy-benzoquinol methylase, EC 2.1.1.201
   2-Octaprenyl-6-methoxy-1,4-benzoquinol + S-Adenosyl-L-methionine -> 2-Octaprenyl-3-methyl-6-methoxy- 1,4-benzoquinol + S-Adenosyl-L-homocysteine + H+  (cytosol)

8. 2-Octaprenyl-3-methyl-6-methoxy-1,4-benzoquinol hydroxylase (anaerobic), EC 1.14.13.-
   2-Octaprenyl-3-methyl-6-methoxy- 1,4-benzoquinol + 2 ATP + 3 H2O + NAD+ -> 2-Octaprenyl-3-methyl-5-hydroxy-6-methoxy-1,4-benzoquinol + 2 ADP + 3 H+ + NADH + 2 phosphate  (cytosol)

9. 3-Dimethylubiquinonol 3-methyltransferase, EC 2.1.1.64
   2-Octaprenyl-3-methyl-5-hydroxy-6-methoxy-1,4-benzoquinol + S-Adenosyl-L-methionine -> S-Adenosyl-L-homocysteine + H+ + Ubiquinol-8  (cytosol)

10. S-adenosylmethione:2-demthylmenaquinone methyltransferase (menaquinone 7), reversed, EC 2.1.1.163
   S-Adenosyl-L-homocysteine + H+ + Menaquinone 7 -> 2-Demethylmenaquinone 7 + S-Adenosyl-L-methionine  (cytosol)

11. 1,4-dihydroxy-2-naphthoate polyprenyltransferase, EC 2.5.1.74
   2-Demethylmenaquinone 7 + CO2 + NADH + Diphosphate -> 1,4-Dihydroxy-2-naphthoate + all-trans-Heptaprenyl diphosphate + NAD+  (cytosol)

12. 1,4-dihydroxy-2-naphthoate octaprenyltransferase, EC 2.5.1.74
   1,4-Dihydroxy-2-naphthoate + H+ + all-trans-Octaprenyl diphosphate -> 2-Demethylmenaquinol 8 + CO2 + Diphosphate  (cytosol)

13. S-adenosylmethione:2-demthylmenaquinole methyltransferase (menaquinone 8), EC 2.1.1.163
   2-Demethylmenaquinol 8 + S-Adenosyl-L-methionine -> S-Adenosyl-L-homocysteine + H+ + Menaquinol 8  (cytosol)